Riboflavin metabolism in Acinetobacter baumannii strain 470.1375
Subsystem of iCN718 strain model 470.1375, a genome-scale metabolic model of Acinetobacter baumannii strain 470.1375. It holds 10 reactions and 8 genes.

reaction | equation | compartment | EC | gene rule | PMID
GTPCII: GTP cyclohydrolase II | GTP C10H12N5O14P3 + 3 H2O -> 2 5 Diamino 6 hydroxy 4 5 phosphoribosylamino pyrimidine C9H14N5O8P + Formate + 2 H+ + Diphosphate | cytosol | - | ABAYE0096 or ABAYE0379 | -
DHPPDA: Diaminohydroxyphosphoribosylaminopyrimidine deaminase | 2 5 Diamino 6 hydroxy 4 5 phosphoribosylamino pyrimidine C9H14N5O8P + H2O + H+ -> 5-Amino-6-(5'-phosphoribosylamino)uracil + Ammonium | cytosol | - | ABAYE3546 | -
APRAUR: 5-amino-6-(5-phosphoribosylamino)uracil reductase | 5-Amino-6-(5'-phosphoribosylamino)uracil + H+ + NADPH -> 5-Amino-6-(5'-phosphoribitylamino)uracil + NADP+ | cytosol | 1.1.1.193 | ABAYE3546 | -
PMDPHT: Pyrimidine phosphatase | 5-Amino-6-(5'-phosphoribitylamino)uracil + H2O -> 4-(1-D-Ribitylamino)-5-aminouracil + Phosphate | cytosol | 3.1.3.-, 3.1.3.104 | - | -
RBFSa: Riboflavin synthase | 4-(1-D-Ribitylamino)-5-aminouracil + 3,4-dihydroxy-2-butanone 4-phosphate -> 6,7-Dimethyl-8-(1-D-ribityl)lumazine + 2 H2O + Phosphate | cytosol | 2.5.1.78, 2.5.1.9 | ABAYE0095 | -
RBFSb: Riboflavin synthase | 2 6,7-Dimethyl-8-(1-D-ribityl)lumazine -> 4-(1-D-Ribitylamino)-5-aminouracil + Riboflavin C17H20N4O6 | cytosol | 2.5.1.9 | ABAYE3544 | -
RBFK: Riboflavin kinase | ATP C10H12N5O13P3 + Riboflavin C17H20N4O6 -> ADP C10H12N5O10P2 + FMN C17H19N4O9P + H+ | cytosol | 2.7.1.26 | ABAYE3851 | -
FMNAT: FMN adenylyltransferase | ATP C10H12N5O13P3 + FMN C17H19N4O9P + H+ -> FAD + Diphosphate | cytosol | 2.7.7.2 | ABAYE3851 | -
DB4PS: 3,4-Dihydroxy-2-butanone-4-phosphate synthase | D-Ribulose 5-phosphate -> 3,4-dihydroxy-2-butanone 4-phosphate + Formate + H+ | cytosol | 4.1.99.12 | ABAYE0096 or ABAYE2987 | -
NNDMBRT: Nicotinate-nucleotide dimethylbenzimidazole phosphoribosyltransferase | 5,6-Dimethylbenzimidazole + Nicotinate D-ribonucleotide -> N1-(5-Phospho-alpha-D-ribosyl)-5,6-dimethylbenzimidazole + H+ + Nicotinate | cytosol | 2.4.2.21 | ABAYE1993 | -

Genes: ABAYE0096, ABAYE0379, ABAYE3546, ABAYE2987, ABAYE0095, ABAYE3544, ABAYE3851, ABAYE1993